One subsystem of AGORA2 Streptococcus mutans NCTC 11060, a genome-scale metabolic model of Streptococcus mutans NCTC 11060, version 2.01: 25 reactions and 31 genes.

1. O-Acetyl-L-homoserine acetate-lyase, EC 2.5.1.49
   O-Acetyl-L-homoserine + Reduced thioredoxin + thiosulfate(2-) <=> Acetate + H+ + L-homocysteine + Sulfite + Oxidized thioredoxin  (cytosol)
   Genes: WP_002266809.1 or D821_RS04340

2. cysteine synthase (Thiosulfate), EC 2.5.1.47
   O-Acetyl-L-serine + Reduced thioredoxin + thiosulfate(2-) <=> Acetate + L-cysteine + H+ + Sulfite + Oxidized thioredoxin  (cytosol)
   Genes: D821_RS07425

3. Cysteine Desulfhydrase, EC 4.4.1.1
   L-cysteine + H2O => Hydrogen sulfide + Ammonium + Pyruvate  (cytosol)
   Genes: D821_RS03090 or WP_032497620.1

4. O-acetylhomoserine (thiol)-lyase, EC 2.5.1.49
   O-Acetyl-L-homoserine + Hydrogen sulfide => Acetate + H+ + L-homocysteine  (cytosol)
   Genes: 1257042.3.1052.peg

5. Adenosylhomocysteinase, EC 3.3.1.1
   S-Adenosyl-L-homocysteine + H2O <=> Adenosine + L-homocysteine  (cytosol)
   Genes: I6L88_RS00675

6. Cystathionine Beta-Synthase, EC 4.2.1.22
   L-homocysteine + L-serine => L-cystathionine + H2O  (cytosol)
   Genes: 1257042.3.411_5.peg

7. cystathionine b-lyase, EC 4.4.1.8
   L-cystathionine + H2O => L-homocysteine + Ammonium + Pyruvate  (cytosol)
   Genes: 1257042.3.1494_12.peg

8. homocysteine S-methyltransferase, EC 2.1.1.10
   S-Adenosyl-L-methionine + L-homocysteine => S-Adenosyl-L-homocysteine + H+ + L-methionine  (cytosol)
   Genes: 1257042.3.831.peg

9. Methyltransferase, EC 2.1.1.-
   5 Methyltetrahydropteroyltri L glutamate + S-Adenosyl-L-homocysteine + H+ <=> S-Adenosyl-L-methionine + Tetrahydropteroyltri L glutamate  (cytosol)
   Genes: D821_RS05740 or WP_002262021.1 or WP_002263061.1 or D821_RS03040

10. S-adenosyl-L-methionine:S-adenosyl-L-methionine 3-amino-3-carboxypropyltransferase
   3 S-Adenosyl-L-methionine <=> 3 5-Methylthioadenosine + 4 H+ + Nicotianamine  (cytosol)
   Genes: D821_RS07425

11. S-adenosylhomocysteine nucleosidase reversible, EC 3.2.2.9
   S-Adenosyl-L-homocysteine + H2O <=> Adenine + S-Ribosyl-L-homocysteine  (cytosol)
   Genes: D821_RS02410 and D821_RS02410

12. S-ribosylhomocysteine cleavage enzyme, EC 4.4.1.21
   S-Ribosyl-L-homocysteine => 4,5-dihydroxy-2,3-pentanedione + L-homocysteine  (cytosol)
   Genes: D821_RS07520

13. Homocysteine Methyltransferase, EC 2.1.1.10
   L-homocysteine + S-Methyl-L-methionine => H+ + 2 L-methionine  (cytosol)
   Genes: D821_RS05405 or WP_002268768.1

14. Methionine Adenosyltransferase, EC 2.5.1.6
   ATP + H2O + L-methionine => S-Adenosyl-L-methionine + phosphate + Diphosphate  (cytosol)
   Genes: D821_RS02660

15. L-methionine-S-oxide reductase, reversible, EC 1.8.4.13, 1.8.4.14
   L-Methionine Sulfoxide + Reduced thioredoxin <=> H2O + L-methionine + Oxidized thioredoxin  (cytosol)
   Genes: D821_RS02455

16. 5 methyltetrahydropteroyltriglutamate homocysteine S methyltransferase, EC 2.1.1.14
   5 Methyltetrahydropteroyltri L glutamate + L-homocysteine => L-methionine + Tetrahydropteroyltri L glutamate  (cytosol)
   Genes: 1257042.3.763_18.peg

17. 3-sulfolactate bisulfite-lyase
   3-Sulfolactate <=> H+ + Pyruvate + Sulfite  (cytosol)
   Genes: D821_RS02535 or WP_002262786.1

18. O-succinylhomoserine lyase reversible, EC 4.2.99.9
   L-cysteine + O-Succinyl-L-homoserine <=> L-cystathionine + H+ + Succinate  (cytosol)
   Genes: D821_RS02205 or WP_002265957.1

19. cysteine synthase, EC 2.5.1.47
   O-Acetyl-L-serine + Hydrogen sulfide => Acetate + L-cysteine + H+  (cytosol)
   Genes: 1257042.3.411_5.peg

20. O-Acetyl-L-homoserine succinate-lyase (adding cysteine), EC 2.5.1.48
   O-Acetyl-L-homoserine + L-cysteine => Acetate + L-cystathionine + H+  (cytosol)
   Genes: 1257042.3.1495.peg

21. O-succinylhomoserine lyase (H2S), irreversible, EC 4.2.99.9
   Hydrogen sulfide + O-Succinyl-L-homoserine => H+ + L-homocysteine + Succinate  (cytosol)
   Genes: D821_RS04340

22. homoserine O-succinyltransferase, EC 2.3.1.46
   L-homoserine + Succinyl-CoA => CoA + O-Succinyl-L-homoserine  (cytosol)
   Genes: 1257042.3.1303.peg

23. O-succinylhomoserine lyase (elimination)
   H2O + O-Succinyl-L-homoserine => 2-Oxobutanoate + H+ + Ammonium + Succinate  (cytosol)
   Genes: D821_RS02205 or WP_002265957.1

24. 3-Mercaptolactate:NAD+ Oxidoreductase, EC 1.1.1.27
   3-Mercaptolactate + NAD+ <=> H+ + 3-mercaptopyruvate + NADH  (cytosol)
   Genes: I6L88_RS03870 or D821_RS04595

25. Serine acetyltransferase (EC 2.3.1.30)
   Acetyl-CoA + L-serine => O-Acetyl-L-serine + CoA  (cytosol)
   Genes: 1257042.3.133_1.peg or 1257042.3.248_3.peg

Genes: D821_RS05740, WP_002262021.1, WP_002263061.1, D821_RS03040, I6L88_RS00675, D821_RS02410, 1257042.3.1052.peg, WP_002266809.1, D821_RS04340, D821_RS07425, D821_RS03090, WP_032497620.1, 1257042.3.411_5.peg, 1257042.3.1494_12.peg, 1257042.3.831.peg, D821_RS05405, WP_002268768.1, 1257042.3.1303.peg, I6L88_RS03870, D821_RS04595, D821_RS02660, 1257042.3.1495.peg, D821_RS02455, 1257042.3.763_18.peg, D821_RS07520, 1257042.3.133_1.peg, 1257042.3.248_3.peg, D821_RS02205, WP_002265957.1, D821_RS02535, WP_002262786.1

Subsystem: Methionine and cysteine metabolism